AGORA2 Helicobacter pylori G27: Cholesterol metabolism
Organism: Helicobacter pylori G27
4 reactions and 3 genes.
Reactions are grouped by the subsystem they have in other AGORA2 strains.

reaction | equation | compartment | EC | gene rule | PMID
DMATT: Dimethylallyltranstransferase | Dimethylallyl diphosphate + Isopentenyl diphosphate → Geranyl diphosphate + Diphosphate | cytoplasm | 2.5.1.1 | unknown genes and HPG27_RS04540 and unknown gene | -
GRTT: Geranyltranstransferase | Geranyl diphosphate + Isopentenyl diphosphate → Farnesyl diphosphate + Diphosphate | cytoplasm | 2.5.1.10 | unknown genes and HPG27_RS04540 and unknown gene) or HPG27_RS04540 | -
FT: Farnesyltranstransferase (Trans, Trans, Cis-Geranylgeranyl Diphosphate-Generating) | Farnesyl diphosphate + Isopentenyl diphosphate → Diphosphate + trans,trans,cis-Geranylgeranyl diphosphate | cytoplasm | 2.5.1.- | HPG27_RS06115 | -
SQLE: Squalene epoxidase (nad[c]) | H+ + NADH + O2 + squalene → (S)-2,3-epoxysqualene + H2O + NAD+ | cytoplasm | - | WP_000494626.1 | -

Genes: HPG27_RS04540, HPG27_RS06115, WP_000494626.1